# Lipopolysaccharide biosynthesis - Marinomonas sp. THO17
KEGG pathway math00540
Organism: Marinomonas sp. THO17 (Prokaryotes > Bacteria > other Gammaproteobacteria > Marinomonas)
Projected from a reference pathway through KEGG orthologs, so not all of it need apply to this organism.
Only part of this genome's gene assignments is listed here.
Class: Metabolism > Glycan biosynthesis and metabolism

KDO2-lipid A biosynthesis, Raetz pathway, LpxL-LpxM type (module M00060, complete in this genome)
1. UDP-N-acetyl-alpha-D-glucosamine => UDP-3-O-(3-hydroxytetradecanoyl)-N-acetylglucosamine. (3R)-3-Hydroxytetradecanoyl-[acyl-carrier protein] + UDP-N-acetyl-alpha-D-glucosamine <=> Acyl-carrier protein + UDP-3-O-(3-hydroxytetradecanoyl)-N-acetylglucosamine (R04567, EC 2.3.1.129). Catalysed by UDP-N-acetylglucosamine acyltransferase: lpxA (THO17_32060).
2. UDP-3-O-(3-hydroxytetradecanoyl)-N-acetylglucosamine => UDP-3-O-(3-hydroxytetradecanoyl)-D-glucosamine. UDP-3-O-(3-hydroxytetradecanoyl)-N-acetylglucosamine + H2O <=> UDP-3-O-(3-hydroxytetradecanoyl)-D-glucosamine + Acetate (R04587, EC 3.5.1.108). Catalysed by UDP-3-O-[3-hydroxymyristoyl] N-acetylglucosamine deacetylase: lpxC (THO17_07520).
3. UDP-3-O-(3-hydroxytetradecanoyl)-D-glucosamine => UDP-2,3-bis(3-hydroxytetradecanoyl)glucosamine. UDP-3-O-(3-hydroxytetradecanoyl)-D-glucosamine + (3R)-3-Hydroxytetradecanoyl-[acyl-carrier protein] <=> UDP-2,3-bis(3-hydroxytetradecanoyl)glucosamine + Acyl-carrier protein (R04550, EC 2.3.1.191). Catalysed by UDP-3-O-[3-hydroxymyristoyl] glucosamine N-acyltransferase: lpxD (THO17_32040).
4. UDP-2,3-bis(3-hydroxytetradecanoyl)glucosamine => Lipid X. UDP-2,3-bis(3-hydroxytetradecanoyl)glucosamine + H2O <=> UMP + Lipid X (R04549, EC 3.6.1.54). Catalysed by UDP-2,3-diacylglucosamine hydrolase: lpxH (THO17_02900).
5. UDP-2,3-bis(3-hydroxytetradecanoyl)glucosamine + Lipid X => Lipid A disaccharide. UDP-2,3-bis(3-hydroxytetradecanoyl)glucosamine + Lipid X <=> UDP + Lipid A disaccharide (R04606, EC 2.4.1.182). Catalysed by lipid-A-disaccharide synthase: lpxB (THO17_32070).
6. Lipid A disaccharide => 2,3,2'3'-Tetrakis(3-hydroxytetradecanoyl)-D-glucosaminyl-1,6-beta-D-glucosamine 1,4'-bisphosphate. ATP + Lipid A disaccharide <=> ADP + 2,3,2'3'-Tetrakis(3-hydroxytetradecanoyl)-D-glucosaminyl-1,6-beta-D-glucosamine 1,4'-bisphosphate (R04657, EC 2.7.1.130). Catalysed by tetraacyldisaccharide 4'-kinase: lpxK (THO17_03390).
7. 2,3,2'3'-Tetrakis(3-hydroxytetradecanoyl)-D-glucosaminyl-1,6-beta-D-glucosamine 1,4'-bisphosphate => 3-Deoxy-D-manno-octulosonyl-lipid IV(A). 2,3,2'3'-Tetrakis(3-hydroxytetradecanoyl)-D-glucosaminyl-1,6-beta-D-glucosamine 1,4'-bisphosphate + CMP-3-deoxy-D-manno-octulosonate <=> 3-Deoxy-D-manno-octulosonyl-lipid IV(A) + CMP (R04658, EC 2.4.99.12). Catalysed by 3-deoxy-D-manno-octulosonic-acid transferase: waaA (THO17_15100).
8. 3-Deoxy-D-manno-octulosonyl-lipid IV(A) => KDO2-lipid IVA. 3-Deoxy-D-manno-octulosonyl-lipid IV(A) + CMP-3-deoxy-D-manno-octulosonate <=> KDO2-lipid IVA + CMP (R05074, EC 2.4.99.13). Catalysed by 3-deoxy-D-manno-octulosonic-acid transferase: waaA.
9. KDO2-lipid IVA => Lauroyl-KDO2-lipid IV(A). Dodecanoyl-[acyl-carrier protein] + KDO2-lipid IVA <=> Lauroyl-KDO2-lipid IV(A) + Acyl-carrier protein (R05146, EC 2.3.1.241). Catalysed by Kdo2-lipid IVA lauroyltransferase/acyltransferase: THO17_00300.
10. Lauroyl-KDO2-lipid IV(A) => KDO2-lipid A. Tetradecanoyl-[acp] + Lauroyl-KDO2-lipid IV(A) <=> KDO2-lipid A + Acyl-carrier protein (R05075, EC 2.3.1.243). Catalysed by lauroyl-Kdo2-lipid IVA myristoyltransferase: lpxM (THO17_22510).

Further reactions
- 4'-Dephosphorylated 1-PEtN-KDO-lipid A => H. pylori KDO-lipid A. 4'-Dephosphorylated 1-PEtN-KDO-lipid A + H2O <=> H. pylori KDO-lipid A + (R)-3-(Tetradecanoyloxy)hexadecanoic acid (R12204, EC 3.1.1.-). Catalysed by lipid A 3-O-deacylase: THO17_09500, THO17_12390.
- 3-Deoxy-D-manno-octulosonyl-lipid IV(A) => 4-O-Phospho-alpha-Kdo-(2->6)-lipid IVA. 3-Deoxy-D-manno-octulosonyl-lipid IV(A) + ATP <=> 4-O-Phospho-alpha-Kdo-(2->6)-lipid IVA + ADP (R09767, EC 2.7.1.166). Catalysed by 3-deoxy-D-manno-octulosonic acid kinase: THO17_00310.
- (9Z)-Hexadec-9-enoyl-KDO2-lipid IV(A) => Palmitoleoyl-myristoyl-KDO2-lipid A. Tetradecanoyl-[acp] + (9Z)-Hexadec-9-enoyl-KDO2-lipid IV(A) <=> Palmitoleoyl-myristoyl-KDO2-lipid A + Acyl-carrier protein (R12197, EC 2.3.1.243). Catalysed by lauroyl-Kdo2-lipid IVA myristoyltransferase: lpxM.
- KDO2-lipid A => 3'-O-Deacylated KDO2-lipid A. KDO2-lipid A + H2O <=> 3'-O-Deacylated KDO2-lipid A + (R)-3-(Tetradecanoyloxy)tetradecanoic acid (R12196, EC 3.1.1.-). Catalysed by lipid A 3-O-deacylase: THO17_09500, THO17_12390.
- KDO2-lipid A => (S)-2-Hydroxymyristate-modified lipid A. KDO2-lipid A + 2-Oxoglutarate + Oxygen <=> (S)-2-Hydroxymyristate-modified lipid A + Succinate + CO2 (R12210, EC 1.14.11.-). Catalysed by beta-hydroxylase: lpxO (THO17_28590).
- Octadecanoyl-[acyl-carrier protein] + H. pylori KDO2-lipid IVA <=> Stearoyl-KDO2-lipid IVA + Acyl-carrier protein (R12193, EC 2.3.1.-). Catalysed by Kdo2-lipid IVA lauroyltransferase/acyltransferase: THO17_00300.
- 3-Deoxy-D-manno-octulosonyl-lipid IV(A) + CMP-3-deoxy-D-manno-octulosonate <=> Di[3-deoxy-D-manno-octulosonyl]-lipid IV(A) + CMP (R06285, EC 2.4.99.13). Catalysed by 3-deoxy-D-manno-octulosonic-acid transferase: waaA.

Other genes on the map
- waaF (THO17_15150): (GenBank) lipopolysaccharide heptosyltransferase II [K02843; EC 2.4.99.24]

Modules complete in this genome
- KDO2-lipid A biosynthesis, Raetz pathway, LpxL-LpxM type (M00060)
